One subsystem of Caenorhabditis_elegans_metabolic_network_model_iCEL1273 (LewisLabUCSD/celegans_reconciliation), a genome-scale metabolic model of Caenorhabditis elegans: 15 reactions and 20 genes.

1. UDP-D-glucuronate carboxy-lyase (UDP-D-xylose-forming)
   H+ + UDP-D-glucuronate -> CO2 + UDP-D-xylose  (cytosol)
   Genes: sqv-1

2. cellobiose glucohydrolase
   Cellobiose + H2O -> 2 D-Glucose  (cytosol)
   Genes: klo-1 or klo-2

3. glycogenin; glycogen synthase
   UDPglucose -> non-branching glycogen + H+ + UDP  (cytosol)
   Genes: (M116.2 or gyg-1 or gyg-2) and gsy-1

4. 1,4-alpha-D-Glucan:1,4-alpha-D-glucan 6-alpha-D-(1,4-alpha-D-glucano)-transferase
   non-branching glycogen -> glycogen  (cytosol)
   Genes: T04A8.7

5. glycogen phosphorylase
   glycogen + 0.5 Phosphate -> 0.5 D-Glucose 1-phosphate + 0.5 Limited dextrin 1  (cytosol)
   Genes: pygl-1 [T22F3.3]

6. dextrin transglycosylase
   Limited dextrin 1 -> Limited dextrin 2  (cytosol)
   Genes: agl-1

7. Dextrin 6-alpha-D-glucanohydrolase
   Limited dextrin 2 + 0.2 H2O -> 0.2 beta-D-Glucose + 0.8 Limited dextrin 3  (cytosol)
   Genes: agl-1

8. dextrin phosphorylase
   Limited dextrin 3 + Phosphate -> D-Glucose 1-phosphate  (cytosol)
   Genes: pygl-1 [T22F3.3]

9. maltose glucohydrolase
   H2O + Maltose -> 2 alpha-D-Glucose  (cytosol)
   Genes: aagr-1 or aagr-2

10. trehalose 6-phosphate synthase
   alpha-D-Glucose 6-phosphate + UDPglucose -> H+ + alpha,alpha'-Trehalose 6-phosphate + UDP  (cytosol)
   Genes: tps-1 or tps-2

11. Trehalose-6-phosphate phosphohydrolase
   H2O + alpha,alpha'-Trehalose 6-phosphate -> Phosphate + Trehalose  (cytosol)
   Genes: gob-1

12. alpha,alpha-trehalose glucohydrolase
   H2O + Trehalose -> 2 D-Glucose  (cytosol)
   Genes: tre-1 or tre-2 or tre-3 or tre-4 or tre-5

Boundary reactions, cytosol, leaves the system: glycogen; Trehalose; UDP-D-xylose.

Subsystem: Starch and sucrose metabolism